One subsystem of 1_base (AuReMe/MeneVal), a genome-scale metabolic model of an organism or community that the file does not name: 9 reactions and 32 genes.

1. 2-oxoglutarate dehydrogenase complex
   2-oxoglutarate + coenzyme A + NAD+ -> succinyl-CoA + CO2 + NADH  (cytosol)
   Genes: (c0803) or (c0804) or (c0145) or (c5032) or (c5035)

2. Succinyl-CoA synthetase
   succinate + coenzyme A + ATP <-> succinyl-CoA + ADP + phosphate  (cytosol)
   Genes: (c0806) or (c0805) or (c5036) or (c5037) or (c0806 and c5037)

3. Succinate:CoA ligase (GDP-forming)
   succinate + GTP + coenzyme A <-> succinyl-CoA + GDP + phosphate  (cytosol)
   Genes: c0806

4. Fumarate hydratase class II
   (S)-malate <-> H2O + fumarate  (cytosol)
   Genes: (c2003) or (c2004) or (c5127)

5. NAD-dependent malic enzyme
   (S)-malate + NAD+ <-> oxaloacetate + NADH + H+  (cytosol)
   Genes: (c2751) or (c0885) or (c4396) or (c1912) or (c3991)

6. Citrate synthase
   acetyl-CoA + H2O + oxaloacetate -> citrate + coenzyme A + H+  (cytosol)
   Genes: (c0452) or (c0796) or (c0797)

7. Aconitate hydratase 2
   citrate <-> cis-aconitate + H2O  (cytosol)
   Genes: (c0848) or (c1745) or (c0147)

8. cis-aconitate hydratase
   cis-aconitate + H2O <-> D-threo-isocitrate  (cytosol)
   Genes: (c0848) or (c1745) or (c0147)

9. Succinate dehydrogenase flavoprotein subunit
   a ubiquinone + succinate -> an ubiquinol + fumarate  (cytosol)
   Genes: (c5241) or (c5242) or (c0802) or (c0801) or (c0798) or (c0131) or (c5239) or (c0800) or (c5240)

Genes: c0803, c0804, c0145, c5032, c5035, c0848, c1745, c0147, c0452, c0796, c0797, c2003, c2004, c5127, c2751, c0885, c4396, c1912, c3991, c0806, c0805, c5036, c5037, c5241, c5242, c0802, c0801, c0798, c0131, c5239, c0800, c5240

Subsystem: TCA cycle III (animals)